Riboflavin metabolism in Gardnerella pickettii JCP7659
Subsystem of 1261059.4 (emmamglass/Gardnerella_Pangenome), a genome-scale metabolic model of Gardnerella pickettii JCP7659. It holds 5 reactions and 4 genes.
The model file names no subsystems; reactions are grouped by the subsystem or pathway that their identifiers have in BiGG, VMH, KEGG or MetaCyc, so a group may be only a fragment of its pathway.
Gene identifiers with a prefix, such as lbw:C3V36_08805, appear to be sequence matches in KEGG and can belong to other species.

- 5-Amino-6--5-phosphoribitylaminouracil + H2O -> 4--1-D-Ribitylamino-5-aminouracil + Phosphate in the cytosol. 5-amino-6-(5-phosphoribitylamino)uracil phosphatase (EC 3.1.3.-, 3.1.3.104), encoded by lbw:C3V36_08805.
- FAD + H2O -> FMN + AMP + 2 H+ in the cytosol. FAD nucleotidohydrolase (EC 3.6.1.18, 3.6.1.9), no gene assigned.
- ATP + Riboflavin <-> ADP + FMN in the cytosol. ATP:riboflavin 5'-phosphotransferase (EC 2.7.1.26), encoded by pra:PALO_10240 or sbr:SY1_23010 or gvg:HMPREF0421_20346.
- H2O + FMN -> Phosphate + H+ + Riboflavin in the cytosol. Fmn Hydrolase (EC 3.1.3.-, 3.1.3.102, 3.1.3.2), encoded by pra:PALO_10240.
- ATP + FMN -> FAD + PPi in the cytosol. ATP:FMN adenylyltransferase (EC 2.7.7.2), encoded by sbr:SY1_23010 or gvg:HMPREF0421_20346.

Genes: pra:PALO_10240, sbr:SY1_23010, gvg:HMPREF0421_20346, lbw:C3V36_08805